SRR9222101.asm1 (Gibbons-Lab/2021_microbiome_course_data): Tyrosine, Tryptophan, and Phenylalanine Metabolism
Organism: an organism or community that the file does not name
22 reactions and 16 genes.
The model file names no subsystems; reactions are grouped by the subsystem or pathway that their identifiers have in BiGG, VMH, KEGG or MetaCyc, so a group may be only a fragment of its pathway.

1. Amidase (AMID2), EC 3.5.1.11, 3.5.1.4
   H2O + 2 Phenylacetamide => Ammonium + Phenylacetic acid  (cytosol)
   Genes: k141_45_23
   KEGG R02540; MetaNetX MNXR95813

2. 3-deoxy-D-arabino-heptulosonate 7-phosphate synthetase (DDPA), EC 2.5.1.54
   D-Erythrose 4-phosphate + H2O + Phosphoenolpyruvate => 2-Dehydro-3-deoxy-D-arabino-heptonate 7-phosphate + Phosphate  (cytosol)
   Genes: k141_33_78 or k141_77_77
   Rhea 14717, 14718; KEGG R01826; MetaNetX MNXR97218

3. 3-dehydroquinate synthase (DHQS), EC 4.2.3.4
   2-Dehydro-3-deoxy-D-arabino-heptonate 7-phosphate => 3-Dehydroquinate + Phosphate  (cytosol)
   Genes: k141_33_80 or k141_77_78
   Rhea 21968, 21969; KEGG R03083; MetaNetX MNXR97447

4. 3-dehydroquinate dehydratase, irreversible (DHQTi), EC 4.2.1.10
   3-Dehydroquinate => 3-Dehydroshikimate + H2O  (cytosol)
   Genes: k141_21_50 or k141_33_80 or k141_77_79
   Rhea 21096, 21097; KEGG R03084; MetaNetX MNXR97449

5. Shikimate dehydrogenase (SHK3Dr), EC 1.1.1.25, 1.1.1.282
   3-Dehydroshikimate + H+ + NADPH <=> NADP+ + Shikimate  (cytosol)
   Genes: k141_33_80 or k141_77_78
   Rhea 17737, 17738; KEGG R02413; MetaNetX MNXR104378

6. Shikimate kinase (SHKK), EC 2.7.1.71
   ATP + Shikimate => ADP + H+ + Shikimate 5-phosphate  (cytosol)
   Genes: k141_33_80 or k141_77_78
   Rhea 13121, 13122; KEGG R02412; MetaNetX MNXR104379

7. 3-phosphoshikimate 1-carboxyvinyltransferase (PSCVT), EC 2.5.1.19
   Phosphoenolpyruvate + Shikimate 5-phosphate <=> 5-O-(1-Carboxyvinyl)-3-phosphoshikimate + Phosphate  (cytosol)
   Genes: k141_33_76 or k141_33_77 or k141_33_80
   Rhea 21256, 21257; KEGG R03460; MetaNetX MNXR103226

8. Chorismate synthase (CHORS), EC 4.2.3.5
   5-O-(1-Carboxyvinyl)-3-phosphoshikimate => Chorismate + Phosphate  (cytosol)
   Genes: k141_33_79
   Rhea 21020, 21021; KEGG R01714; MetaNetX MNXR96709

9. Chorismate mutase (CHORM), EC 5.4.99.5
   Chorismate => Prephenate  (cytosol)
   Genes: k141_33_81 or k141_77_77
   Rhea 13897, 13898; KEGG R01715; MetaNetX MNXR96708

10. Prephenate dehydrogenase (PPND), EC 1.3.1.12
   NAD+ + Prephenate => 3-(4-Hydroxyphenyl)pyruvate + CO2 + NADH  (cytosol)
   Genes: k141_33_76 or k141_33_77
   Rhea 13869, 13870; KEGG R01728; MetaNetX MNXR103121

11. Tyrosine transaminase (TYRTA), EC 2.6.1.1, 2.6.1.5, 2.6.1.57, 2.6.1.9
   2-Oxoglutarate + L-Tyrosine <=> 3-(4-Hydroxyphenyl)pyruvate + L-Glutamate  (cytosol)
   Genes: k141_45_102 or k141_45_104 or k141_76_87 or k141_81_151 or k141_81_80
   Rhea 15093, 15094; KEGG R00734; MetaNetX MNXR105000

12. Tyrosine transaminase  irreversible (TYRTAi), EC 2.6.1.1, 2.6.1.5, 2.6.1.57, 2.6.1.9
   3-(4-Hydroxyphenyl)pyruvate + L-Glutamate => 2-Oxoglutarate + L-Tyrosine  (cytosol)
   Genes: k141_76_87
   Rhea 15093, 15094; KEGG R00734; MetaNetX MNXR105000

13. Phenylalanine transaminase (PHETA1), EC 2.6.1.1, 2.6.1.5, 2.6.1.57, 2.6.1.9
   2-Oxoglutarate + L-Phenylalanine <=> L-Glutamate + Phenylpyruvate  (cytosol)
   Genes: k141_45_102 or k141_45_104 or k141_76_87 or k141_81_151 or k141_81_80
   Rhea 25152, 25153; KEGG R00694; MetaNetX MNXR126234

14. Prephenate dehydrogenase  NADP (PPND2), EC 1.3.1.13
   NADP+ + Prephenate => 3-(4-Hydroxyphenyl)pyruvate + CO2 + NADPH  (cytosol)
   Genes: k141_33_76
   Rhea 21640, 21641; KEGG R01730; MetaNetX MNXR103122

15. Prephenate dehydratase (PPNDH), EC 4.2.1.51, 4.2.1.91
   H+ + Prephenate => CO2 + H2O + Phenylpyruvate  (cytosol)
   Genes: k141_33_81
   Rhea 21648, 21649; KEGG R01373; MetaNetX MNXR126086

16. Anthranilate synthase (ANS), EC 4.1.3.27
   Chorismate + L-Glutamine => Anthranilate + L-Glutamate + H+ + Pyruvate  (cytosol)
   Rhea 21732, 21733; KEGG R00986; MetaNetX MNXR95843

17. Anthranilate phosphoribosyltransferase (ANPRT), EC 2.4.2.18
   Anthranilate + 5-Phospho-alpha-D-ribose 1-diphosphate => Diphosphate + N-(5-Phospho-D-ribosyl)anthranilate  (cytosol)
   Rhea 11768, 11769; KEGG R01073; MetaNetX MNXR95842

18. Phosphoribosylanthranilate isomerase (irreversible) (PRAIi), EC 5.3.1.24
   N-(5-Phospho-D-ribosyl)anthranilate => 1-(2-Carboxyphenylamino)-1-deoxy-D-ribulose 5-phosphate  (cytosol)
   Rhea 21540, 21541; KEGG R03509; MetaNetX MNXR103156

19. Indole-3-glycerol-phosphate synthase (IGPS), EC 4.1.1.48
   1-(2-Carboxyphenylamino)-1-deoxy-D-ribulose 5-phosphate + H+ => C'-(3-Indolyl)-glycerol 3-phosphate + CO2 + H2O  (cytosol)
   Rhea 23476, 23477; KEGG R03508; MetaNetX MNXR100814

20. Tryptophan synthase (indoleglycerol phosphate) (TRPS1), EC 4.2.1.20
   C'-(3-Indolyl)-glycerol 3-phosphate + L-Serine => Glyceraldehyde 3-phosphate + H2O + L-Tryptophan  (cytosol)
   Rhea 10532, 10533; KEGG R02722; MetaNetX MNXR104343

21. Quinate dehydrogenase (QUINDH), EC 1.1.1.24, 1.1.1.282
   NAD+ + Quinate => 3-Dehydroquinate + H+ + NADH  (cytosol)
   Genes: k141_77_78
   Rhea 22364, 22365; KEGG R01872; MetaNetX MNXR103398

22. Quinate dehydrogenase (NADP) (QUINDHyi)
   NADP+ + Quinate => 3-Dehydroquinate + H+ + NADPH  (cytosol)
   Genes: k141_77_78

Genes: k141_45_23, k141_33_81, k141_77_77, k141_33_79, k141_33_78, k141_33_80, k141_77_78, k141_21_50, k141_77_79, k141_45_102, k141_45_104, k141_76_87, k141_81_151, k141_81_80, k141_33_76, k141_33_77